Gut microbiome atlas model msp_0893: Lysine biosynthesis
Organism: Faecalibacterium prausnitzii 2 (metagenomic species pangenome msp_0893)
13 reactions.
The model file names no subsystems; reactions are grouped by the subsystem or pathway that their identifiers have in BiGG, VMH, KEGG or MetaCyc, so a group may be only a fragment of its pathway.

1. L-2-Aminoadipate:2-oxoglutarate aminotransferase (rxn01423), EC 2.6.1.39
   2-Oxoglutarate + L-2-Aminoadipate ⇌ L-Glutamate + 2-Oxoadipate  (cytosol)

2. Acetyl-L,L-diaminopimelate aminotransferase (rxn03086), EC 2.6.1.-
   2-Oxoglutarate + N-acetyl-LL-2,6-diaminopimelate ⇌ L-Glutamate + L-2-Acetamido-6-oxopimelate  (cytosol)

3. N-Succinyl-L-2,6-diaminoheptanedioate:2-ocoglytarate (rxn03087), EC 2.6.1.17
   2-Oxoglutarate + N-Succinyl-L-2,6-diaminopimelate ⇌ L-Glutamate + N-Succinyl-L-2-amino-6-oxopimelate  (cytosol)

4. Acetyl-CoA:L-2,3,4,5-tetrahydrodipicolinate N2-acetyltransferase (rxn03030), EC 2.3.1.89
   H2O + Acetyl-CoA + tetrahydrodipicolinate ⇌ CoA + L-2-Acetamido-6-oxopimelate  (cytosol)

5. N6-Acetyl-LL-2,6-diaminoheptanedioate amidohydrolase (rxn01972), EC 3.5.1.47
   H2O + N-acetyl-LL-2,6-diaminopimelate → Acetate + LL-2,6-Diaminopimelate  (cytosol)

6. N-Succinyl-LL-2,6-diaminoheptanedioate amidohydrolase (rxn01973), EC 3.5.1.18
   H2O + N-Succinyl-L-2,6-diaminopimelate ⇌ Succinate + LL-2,6-Diaminopimelate  (cytosol)

7. LL-2,6-Diaminoheptanedioate 2-epimerase (rxn01974), EC 5.1.1.7
   LL-2,6-Diaminopimelate ⇌ meso-2,6-Diaminopimelate  (cytosol)

8. meso-2,6-Diaminoheptanedioate carboxy-lyase (rxn00313), EC 4.1.1.20
   H+ + meso-2,6-Diaminopimelate → CO2 + L-Lysine  (cytosol)

9. UDP-N-acetylmuramoyl-L-alanyl-D-glutamate:meso-2,6- (rxn02011), EC 6.3.2.13
   ATP + meso-2,6-Diaminopimelate + UDP-N-acetylmuramoyl-L-alanyl-D-glutamate → ADP + Phosphate + H+ + UDP-N-acetylmuramoyl-L-alanyl-D-gamma-glutamyl-meso-2-6-diaminopimelate  (cytosol)

10. UDP-N-acetylmuramoyl-L-alanyl-D-glutamyl-meso-2,6- (rxn03164), EC 6.3.2.10, 6.3.2.15
   ATP + Ala-Ala + UDP-N-acetylmuramoyl-L-alanyl-D-gamma-glutamyl-meso-2-6-diaminopimelate → ADP + Phosphate + H+ + UDP-N-acetylmuramoyl-L-alanyl-D-glutamyl-6-carboxy-L-lysyl-D-alanyl- D-alanine  (cytosol)

11. LL-2,6-diaminoheptanedioate:2-oxoglutarate aminotransferase (rxn07441), EC 2.6.1.83
   2-Oxoglutarate + LL-2,6-Diaminopimelate → H2O + L-Glutamate + H+ + tetrahydrodipicolinate  (cytosol)

12. 2,3,4,5-Tetrahydrodipicolinate:NAD+ oxidoreductase (rxn02928), EC 1.3.1.26
   NAD + tetrahydrodipicolinate ⇌ NADH + H+ + Dihydrodipicolinate  (cytosol)

13. 2,3,4,5-Tetrahydrodipicolinate:NADP+ oxidoreductase (rxn02929), EC 1.3.1.26
   NADP + tetrahydrodipicolinate ⇌ NADPH + H+ + Dihydrodipicolinate  (cytosol)